Glyoxylate bypass in Photorhabdus laumondii subsp. laumondii TTO1
Subsystem of Photorhabdus_luminescens_subsp._laumondii_TTO1_SEED_model (yw595/SEED), a genome-scale metabolic model of Photorhabdus laumondii subsp. laumondii TTO1. It holds 3 reactions and 5 genes.

1. Acetyl-CoA:acetyl-CoA C-acetyltransferase, EC 2.3.1.9
   2 Acetyl-CoA ⇌ CoA + Acetoacetyl-CoA  (cytosol)
   Genes: (peg.139) or (peg.3054) or (peg.4199)

2. 4-Hydroxy-2-oxoglutarate glyoxylate-lyase, EC 4.1.3.16
   4-Hydroxy-2-oxoglutarate ⇌ Pyruvate + Glyoxalate  (cytosol)
   Genes: peg.168

3. L-Malate glyoxylate-lyase (CoA-acetylating), EC 4.1.3.2
   H2O + Acetyl-CoA + Glyoxalate → CoA + H+ + L-Malate  (cytosol)
   Genes: peg.4192